ceramide degradation in an organism or community that the file does not name
Subsystem of bin_055 (David-Lee86/min-com-choc), a genome-scale metabolic model of an organism or community that the file does not name. It holds 3 reactions and 4 genes.

1. N-acylsphingosine amidohydrolase (RXN-11375)
   a ceramide + H2O -> a sphingoid base + a fatty acid  (cytosol)
   Genes: bin_055_contig4_182221_183171_-

2. ATP:sphinganine 1-phosphotransferase (RXN-11376)
   a sphingoid base + ATP -> a sphingoid 1-phosphate + ADP + H+  (cytosol)
   Genes: (bin_055_contig36_71785_72375_-) or (bin_055_contig36_71034_71702_-) or (bin_055_contig36_70343_70936_-)

3. RXN-11377
   a sphingoid 1-phosphate -> O-phosphoethanolamine + an aldehyde  (cytosol)